# Cardiolipin Biosynthesis CL(i-13:0/i-16:0/i-17:0/i-14:0) (SMP0058391, PW059316)

Organism: Homo sapiens
Category: Disease

## Description
Cardiolipin (CL) is an important component of the inner mitochondrial membrane where it constitutes about 20% of the total lipid composition. It is essential for the optimal function of numerous enzymes that are involved in mitochondrial energy metabolism. (Wikipedia) Cardiolipin biosynthesis occurs mainly in the mitochondria, but there also exists an alternative synthesis route for CDP-diacylglycerol that takes place in the endoplasmic reticulum. This second route may supplement this pathway. All membrane-localized enzymes are coloured dark green in the image. First, dihydroxyacetone phosphate (or glycerone phosphate) from glycolysis is used by the cytosolic enzyme glycerol-3-phosphate dehydrogenase [NAD(+)] to synthesize sn-glycerol 3-phosphate. Second, the mitochondrial outer membrane enzyme glycerol-3-phosphate acyltransferase esterifies an acyl-group to the sn-1 position of sn-glycerol 3-phosphate to form 1-acyl-sn-glycerol 3-phosphate (lysophosphatidic acid or LPA). Third, the enzyme 1-acyl-sn-glycerol-3-phosphate acyltransferase converts LPA into phosphatidic acid (PA or 1,2-diacyl-sn-glycerol 3-phosphate) by esterifying an acyl-group to the sn-2 position of the glycerol backbone. PA is then transferred to the inner mitochondrial membrane to continue cardiolipin synthesis. Fourth, magnesium-dependent phosphatidate cytidylyltransferase catalyzes the conversion of PA into CDP-diacylglycerol. Fifth, CDP-diacylglycerol--glycerol-3-phosphate 3-phosphatidyltransferase synthesizes phosphatidylglycerophosphate (PGP). Sixth, phosphatidylglycerophosphatase and protein-tyrosine phosphatase dephosphorylates PGP to form phosphatidylglycerol (PG). Last, cardiolipin synthase catalyzes the synthesis of cardiolipin by transferring a phosphatidyl group from a second CDP-diacylglycerol to PG. It requires a divalent metal cation cofactor. Newly synthesized cardiolipins undergo remodeling, a process carried out by the enzyme tafazzin. A mutated tafazzin gene disrupts this post-synthetic remodeling and causes Barth syndrome (BTHS), an X-linked human disease (PMID: 16973164). BTHS patients seem to lack acyl specificity and consequently, many potential cardiolipin species can exist (PMID: 16226238).

## Reactions and transport
1. NADH + Dihydroxyacetone phosphate + Hydrogen Ion => NAD + Glycerol 3-phosphate; catalysed by Glycerol-3-phosphate dehydrogenase [NAD(+)], cytoplasmic (GPD1)
2. Isotridecanoyl-CoA + Glycerol 3-phosphate => Coenzyme A + LPA(i-13:0/0:0); catalysed by Glycerol-3-phosphate acyltransferase 1, mitochondrial (GPAM)
3. LPA(i-13:0/0:0) + Isohexadecanoyl-CoA => Coenzyme A + PA(i-13:0/i-16:0); catalysed by 1-acyl-sn-glycerol-3-phosphate acyltransferase epsilon (AGPAT5)
4. PA(i-13:0/i-16:0) + Cytidine triphosphate => CDP-DG(i-13:0/i-16:0) + Pyrophosphate; catalysed by Phosphatidate cytidylyltransferase 2 (CDS2); EC 2.7.7.41
5. CDP-DG(i-13:0/i-16:0) + Glycerol 3-phosphate => Cytidine monophosphate + PGP(i-13:0/i-16:0); catalysed by CDP-diacylglycerol--glycerol-3-phosphate 3-phosphatidyltransferase, mitochondrial (PGS1); EC 2.7.8.5
6. Water + PGP(i-13:0/i-16:0) => PG(i-13:0/i-16:0) + Phosphate; catalysed by Phosphatidylglycerophosphatase and protein-tyrosine phosphatase 1 (PTPMT1)
7. PG(i-13:0/i-16:0) + CDP-DG(i-17:0/i-14:0) => Cytidine monophosphate + CL(i-13:0/i-16:0/i-17:0/i-14:0); catalysed by Cardiolipin synthase (CRLS1)

## Linked pathways
Glycolysis via Dihydroxyacetone phosphate

## Proteins
Phosphatidate cytidylyltransferase 2 (CDS2, O95674); Cardiolipin synthase (CRLS1, Q9UJA2); CDP-diacylglycerol--glycerol-3-phosphate 3-phosphatidyltransferase, mitochondrial (PGS1, Q32NB8); Glycerol-3-phosphate acyltransferase 1, mitochondrial (GPAM, Q9HCL2); Glycerol-3-phosphate dehydrogenase [NAD(+)], cytoplasmic (GPD1, P21695); Phosphatidylglycerophosphatase and protein-tyrosine phosphatase 1 (PTPMT1, Q8WUK0); 1-acyl-sn-glycerol-3-phosphate acyltransferase epsilon (AGPAT5, Q9NUQ2)

## Metabolites
CDP-DG(i-13:0/i-16:0); CDP-DG(i-17:0/i-14:0); CL(i-13:0/i-16:0/i-17:0/i-14:0); Coenzyme A; Cytidine monophosphate; Cytidine triphosphate; Dihydroxyacetone phosphate; Glycerol 3-phosphate; Hydrogen Ion; Isohexadecanoyl-CoA; Isotridecanoyl-CoA; LPA(i-13:0/0:0); NAD; NADH; PA(i-13:0/i-16:0); PG(i-13:0/i-16:0); PGP(i-13:0/i-16:0); Phosphate; Pyrophosphate; Water

## References
PMID 16678169, PMID 21173190, PMID 22409430, PMID 18238778, PMID 16460752, PMID 24549054, PMID 7772607, PMID 14702039, PMID 17974005